Cofactor and Prosthetic Group Biosynthesis in Shigella flexneri 2a str. 2457T (part 2 of 2)
Subsystem of Shigella flexneri 2a str. 2457T (cnapy-org/metabolic-pathway-maps), a genome-scale metabolic model of Shigella flexneri 2a str. 2457T. It holds 215 reactions and 173 genes.

reaction | equation | compartment | EC | gene rule | PMID
Sirohydrochlorin cobaltochelatase | Co2+ + Dihydrosirohydrochlorin => Cobalt-precorrin-2 + 2 H+ | cytosol | 4.99.1.3 | cysG [S4376] | -
Uroporphyrinogen decarboxylase (uroporphyrinogen III) | 4 H+ + Uroporphyrinogen III => 4 CO2 + Coproporphyrinogen III | cytosol | 4.1.1.37 | hemE [S3666] | -
Oxygen Independent coproporphyrinogen-III oxidase | 2 S-Adenosyl-L-methionine + Coproporphyrinogen III => 2 CO2 + 2 5'-Deoxyadenosine + 2 L-Methionine + Protoporphyrinogen IX | cytosol | 1.3.98.3, 1.3.99.22 | hemN [S3809] | -
Protoporphyrinogen oxidase (aerobic) | 1.5 O2 + Protoporphyrinogen IX => 3 H2O + Protoporphyrin | cytosol | 1.3.3.4 | hemG [S3826] | -
Protoporphyrinogen oxidase (anaerobic) | 3 Fumarate + Protoporphyrinogen IX => Protoporphyrin + 3 Succinate | cytosol | 1.3.3.4 | hemG [S3826] | -
O-Phospho-4-hydroxy-L-threonine:2-oxoglutarate aminotransferase | L-Glutamate + 2-Oxo-3-hydroxy-4-phosphobutanoate <=> 2-Oxoglutarate + O-Phospho-4-hydroxy-L-threonine | cytosol | 2.6.1.52 | serC [S0966] | -
2-succinyl-5-enolpyruvyl-6-hydroxy-3-cyclohexene-1-carboxylate synthase | 2-Oxoglutarate + H+ + Isochorismate => 2-succinyl-5-enolpyruvyl-6-hydroxy-3-cyclohexene-1-carboxylate + CO2 | cytosol | 2.2.1.9 | menD [S2477] | -
2-succinyl-6-hydroxy-2,4-cyclohexadiene 1-carboxylate synthase | 2-succinyl-5-enolpyruvyl-6-hydroxy-3-cyclohexene-1-carboxylate => 2-Succinyl-6-hydroxy-2,4-cyclohexadiene-1-carboxylate + Pyruvate | cytosol | 4.2.99.20 | yfbB [S2476] | -
O-succinylbenzoate-CoA synthase | 2-Succinyl-6-hydroxy-2,4-cyclohexadiene-1-carboxylate => H2O + O-Succinylbenzoate | cytosol | 4.2.1.113 | menC [S2474] | -
O-succinylbenzoate-CoA ligase | ATP + Coenzyme A + O-Succinylbenzoate => AMP + Diphosphate + O-Succinylbenzoyl-CoA | cytosol | 6.2.1.26 | menE [S2473] | -
1,4-dihydroxy-2-napthoyl-CoA synthase | H+ + O-Succinylbenzoyl-CoA => 1,4-dihydroxy-2-napthoyl-CoA + H2O | cytosol | - | menB [S2475] | -
1,4-dihydroxy-2-napthoyl-CoA thioesterase | 1,4-dihydroxy-2-napthoyl-CoA + H2O => Coenzyme A + 1,4-Dihydroxy-2-naphthoate + H+ | cytosol | - | ybgC [S0574] | -
Naphthoate synthase | O-Succinylbenzoyl-CoA => Coenzyme A + 1,4-Dihydroxy-2-naphthoate | cytosol | 4.1.3.36 | menB [S2475] | -
4-Hydroxy-L-threonine synthase | H2O + O-Phospho-4-hydroxy-L-threonine => 4-Hydroxy-L-threonine + Phosphate | cytosol | 4.2.3, 4.2.3.1 | thrC [S0004] | -
4-Hydroxy-L-threonine kinase | 4-Hydroxy-L-threonine + ATP => ADP + H+ + O-Phospho-4-hydroxy-L-threonine | cytosol | 2.7.1 | thrB [S0003] | -
4-amino-2-methyl-5-phosphomethylpyrimidine synthetase | 5-amino-1-(5-phospho-D-ribosyl)imidazole + H2O + Nicotinamide adenine dinucleotide => 4-Amino-2-methyl-5-phosphomethylpyrimidine + 2 Formate + 3 H+ + Nicotinamide adenine dinucleotide - reduced | cytosol | - | thiC [S3669] | -
Phosphomethylpyrimidine kinase | 4-Amino-2-methyl-5-phosphomethylpyrimidine + ATP => 2-Methyl-4-amino-5-hydroxymethylpyrimidine diphosphate + ADP | cytosol | 2.7.4.7 | thiD [S2290] | -
2-Methyl-4-amino-5-hydroxymethylpyrimidine diphosphatase | 2-Methyl-4-amino-5-hydroxymethylpyrimidine diphosphate + H2O => 4-Amino-2-methyl-5-phosphomethylpyrimidine + H+ + Phosphate | cytosol | - | cof [S0397] or S1236 | -
Aspartate 1-decarboxylase | L-Aspartate + H+ => Beta-Alanine + CO2 | cytosol | 4.1.1.11, 4.1.1.15 | panD [S0130] | -
Pantothenate synthase | Beta-Alanine + ATP + (R)-Pantoate => AMP + H+ + (R)-Pantothenate + Diphosphate | cytosol | 6.3.2.1 | panC [S0132] | -
Pantothenate kinase | ATP + (R)-Pantothenate => D-4'-Phosphopantothenate + ADP + H+ | cytosol | 2.7.1.33 | coaA [S3688] | -
Phosphopantothenate-cysteine ligase | D-4'-Phosphopantothenate + CTP + L-Cysteine => N-((R)-4-Phosphopantothenoyl)-L-cysteine + CMP + H+ + Diphosphate | cytosol | 6.3.2.5 | dfp [S4090] | -
Phosphopantothenoylcysteine decarboxylase | N-((R)-4-Phosphopantothenoyl)-L-cysteine + H+ => CO2 + Pantetheine 4'-phosphate | cytosol | 4.1.1.36 | dfp [S4090] | -
Pantetheine-phosphate adenylyltransferase | ATP + H+ + Pantetheine 4'-phosphate => Dephospho-CoA + Diphosphate | cytosol | 2.7.7.3 | kdtB [S4095] | -
Dephospho-CoA kinase | ATP + Dephospho-CoA => ADP + Coenzyme A + H+ | cytosol | 2.7.1.24 | yacE [S0102] | -
Triphosphoribosyl-dephospho-CoA synthase | ATP + Dephospho-CoA => 2'-(5''-triphosphoribosyl)-3'-dephospho-CoA + Adenine | cytosol | 2.4.2.52 | citG [S0537] | -
Cobinamide adenyltransferase | ATP + Cobinamide + H+ <=> Adenosyl cobinamide + Inorganic triphosphate | cytosol | 2.5.1.17 | btuR [S1357] | -
Cob(I)alamin adenosyltransferase | ATP + Cob(I)alamin + H+ <=> Adenosylcobalamin + Inorganic triphosphate | cytosol | 2.5.1.17 | btuR [S1357] | -
Chorismate pyruvate lyase | Chorismate => 4-Hydroxybenzoate + Pyruvate | cytosol | 4.1.3.40 | ubiC [S3565] | -
Cyclic pyranopterin monophosphate synthase | GTP + H2O => Cyclic pyranopterin monophosphate + Diphosphate | cytosol | 4.1.99.18 | moaA [S0772] and moaC [S0774] | -
3,4-Dihydroxy-2-butanone-4-phosphate synthase | D-Ribulose 5-phosphate => 3,4-dihydroxy-2-butanone 4-phosphate + Formate + H+ | cytosol | 4.1.99.12 | ribB [S3286] | -
Riboflavin synthase | 4-(1-D-Ribitylamino)-5-aminouracil + 3,4-dihydroxy-2-butanone 4-phosphate => 6,7-Dimethyl-8-(1-D-ribityl)lumazine + 2 H2O + Phosphate | cytosol | 2.5.1.78, 2.5.1.9 | ribE [S1822] | -
Riboflavin synthase | 2 6,7-Dimethyl-8-(1-D-ribityl)lumazine => 4-(1-D-Ribitylamino)-5-aminouracil + Riboflavin | cytosol | 2.5.1.9 | ribH [S0360] | -
Flavin reductase | H+ + Nicotinamide adenine dinucleotide phosphate - reduced + Riboflavin => Nicotinamide adenine dinucleotide phosphate + Reduced riboflavin | cytosol | 1.5.1.30, 1.5.1.41 | ubiB [S3832] or (cysI [S2972] and cysJ [S2973]) | -
Flavin reductase (NAD) | H+ + Nicotinamide adenine dinucleotide - reduced + Riboflavin => Nicotinamide adenine dinucleotide + Reduced riboflavin | cytosol | 1.5.1.36, 1.5.1.41 | ubiB [S3832] | -
Riboflavin kinase | ATP + Riboflavin => ADP + FMN + H+ | cytosol | 2.7.1.26 | ribF [S0024] | -
FMN adenylyltransferase | ATP + FMN + H+ => Flavin adenine dinucleotide oxidized + Diphosphate | cytosol | 2.7.7.2 | ribF [S0024] | -
FMN reductase | FMN + H+ + Nicotinamide adenine dinucleotide - reduced => Reduced FMN + Nicotinamide adenine dinucleotide | cytosol | 1.5.1.-, 1.5.1.36, 1.5.1.39 | ycbP [S1001] or ubiB [S3832] | -
FMN reductase | FMN + H+ + Nicotinamide adenine dinucleotide phosphate - reduced => Reduced FMN + Nicotinamide adenine dinucleotide phosphate | cytosol | 1.5.1.-, 1.5.1.38, 1.5.1.39 | ycbP [S1001] or ubiB [S3832] or (cysI [S2972] and cysJ [S2973]) | -
2,3-dihydroxybenzoylserine hydrolase | 2,3-dihydroxybenzoylserine + H2O => 2,3-Dihydroxybenzoate + L-Serine | cytosol | - | - | -
2,3-dihydro-2,3-dihydroxybenzoate dehydrogenase | 2,3-Dihydro-2,3-dihydroxybenzoate + Nicotinamide adenine dinucleotide <=> 2,3-Dihydroxybenzoate + H+ + Nicotinamide adenine dinucleotide - reduced | cytosol | 1.3.1.28 | entA [S0516] | -
2,3-dihydroxybenzoate adenylate synthase | 2,3-Dihydroxybenzoate + ATP + H+ => (2,3-Dihydroxybenzoyl)adenylate + Diphosphate | cytosol | 2.7.7.58 | entE [S0514] | -
Enterochelin synthase | 3 (2,3-Dihydroxybenzoyl)adenylate + 3 L-seryl-AMP => 6 AMP + Enterochelin + 9 H+ | cytosol | - | entD [S0501] | -
(L-seryl)adenylate synthase | ATP + H+ + L-Serine <=> Diphosphate + L-seryl-AMP | cytosol | - | entF [S0504] | -
1-Deoxy-D-xylulose kinase | ATP + 1-deoxy-D-xylulose => ADP + 1-deoxy-D-xylulose 5-phosphate + H+ | cytosol | 2.7.1 | xylB [S4161] | -
Erythrose 4-phosphate dehydrogenase | D-Erythrose 4-phosphate + H2O + Nicotinamide adenine dinucleotide <=> 4-Phospho-D-erythronate + 2 H+ + Nicotinamide adenine dinucleotide - reduced | cytosol | 1.2.1.72 | epd [S3112] or gapA [S1559] | -
Erythronate 4-phosphate (4per) dehydrogenase | 4-Phospho-D-erythronate + Nicotinamide adenine dinucleotide <=> H+ + Nicotinamide adenine dinucleotide - reduced + 2-Oxo-3-hydroxy-4-phosphobutanoate | cytosol | 1.1.1.290 | pdxB [S2531] | -
FAD reductase | Flavin adenine dinucleotide oxidized + H+ + Nicotinamide adenine dinucleotide - reduced => Flavin adenine dinucleotide reduced + Nicotinamide adenine dinucleotide | cytosol | 1.5.1.36, 1.5.1.37, 1.5.1.45 | ubiB [S3832] | -
FAD reductase | Flavin adenine dinucleotide oxidized + H+ + Nicotinamide adenine dinucleotide phosphate - reduced => Flavin adenine dinucleotide reduced + Nicotinamide adenine dinucleotide phosphate | cytosol | 1.5.1.30, 1.5.1.45 | cysI [S2972] and cysJ [S2973] | -
GDP diphosphokinase | ATP + GDP => AMP + H+ + Guanosine 3',5'-bis(diphosphate) | cytosol | 2.7.6.5 | relA [S2991] or spoT [S4079] | -
Guanosine-3',5'-bis(diphosphate) 3'-diphosphatase | H2O + Guanosine 3',5'-bis(diphosphate) => GDP + Diphosphate | cytosol | 3.1.7.2 | spoT [S4079] | -
Glutathione hydralase (periplasmic) | Reduced glutathione + H2O => Cys-Gly + L-Glutamate | periplasm | 3.4.19, 3.4.19.13 | ggt [S4298] | -
GTP cyclohydrolase I | GTP + H2O => 2-Amino-4-hydroxy-6-(erythro-1,2,3-trihydroxypropyl)dihydropteridine triphosphate + Formate + H+ | cytosol | 3.5.4.16 | folE [S2367] | -
6-carboxy-5,6,7,8-tetrahydropterin synthase | 2-Amino-4-hydroxy-6-(erythro-1,2,3-trihydroxypropyl)dihydropteridine triphosphate + H2O => Acetaldehyde + 6-carboxy-5,6,7,8-tetrahydropterin + H+ + Inorganic triphosphate | cytosol | 4.1.2.50 | ygcM [S2974] | -
7-deaza-7-carboxyguanine synthase | 6-carboxy-5,6,7,8-tetrahydropterin + H+ => 7-deaza-7-carboxyguanine + Ammonium | cytosol | 4.3.99.3 | - | -
7-cyano-7-carbaguanine synthase | ATP + 7-deaza-7-carboxyguanine + Ammonium => ADP + H2O + H+ + Phosphate + 7-cyano-7-carbaguanine | cytosol | 6.3.4.20 | ybaX [S0395] | -
7-cyano-7-deazaguanine reductase | 3 H+ + 2 Nicotinamide adenine dinucleotide phosphate - reduced + 7-cyano-7-carbaguanine => 2 Nicotinamide adenine dinucleotide phosphate + 7-aminomethyl-7-deazaguanine | cytosol | 1.7.1.13 | yqcD [S3002] | -
Dihydroneopterin triphosphate 2'-epimerase | 2-Amino-4-hydroxy-6-(erythro-1,2,3-trihydroxypropyl)dihydropteridine triphosphate <=> Dihydromonapterin-triphosphate | cytosol | 5.1.99. | folX [S2514] | -
Dihydroneopterin triphosphate pyrophosphatase | 2-Amino-4-hydroxy-6-(erythro-1,2,3-trihydroxypropyl)dihydropteridine triphosphate + H2O => Dihydroneopterin monophosphate + H+ + Diphosphate | cytosol | 3.6.1.67 | mutT [S0098] or ntpA [S1941] | -
Dihydroneopterin monophosphate dephosphorylase | Dihydroneopterin monophosphate + H2O => Dihydroneopterin + Phosphate | cytosol | 3.6.1, 3.6.1.- | - | -
Dihydroneopterin aldolase reversible | Dihydroneopterin <=> 6-hydroxymethyl dihydropterin + Glycolaldehyde | cytosol | 4.1.2.25 | ygiG [S3304] | -
6-hydroxymethyl-dihydropterin pyrophosphokinase | 6-hydroxymethyl dihydropterin + ATP => 6-hydroxymethyl-dihydropterin pyrophosphate + AMP + H+ | cytosol | 2.7.6.3 | folK [S0137] | -
Dihydroneopterin epimerase | Dihydroneopterin <=> Dihydromonapterin | cytosol | - | ygiG [S3304] | -
Dihydromonapterin reductase | Dihydromonapterin + H+ + Nicotinamide adenine dinucleotide phosphate - reduced => Nicotinamide adenine dinucleotide phosphate + Tetrahydromonapterin | cytosol | - | ydgB [S1759] | -
GTP cyclohydrolase II (25drapp) | GTP + 3 H2O => 2,5-Diamino-6-(ribosylamino)-4-(3H)-pyrimidinone 5'-phosphate + Formate + 2 H+ + Diphosphate | cytosol | 3.5.4.25 | ribA [S1364] | -
Diaminohydroxyphosphoribosylaminopryrimidine deaminase (25drapp) | 2,5-Diamino-6-(ribosylamino)-4-(3H)-pyrimidinone 5'-phosphate + H2O + H+ => 5-Amino-6-(5'-phosphoribosylamino)uracil + Ammonium | cytosol | 3.5.4.26 | ribD [S0359] | -
5-amino-6-(5-phosphoribosylamino)uracil reductase | 5-Amino-6-(5'-phosphoribosylamino)uracil + H+ + Nicotinamide adenine dinucleotide phosphate - reduced => 5-Amino-6-(5'-phosphoribitylamino)uracil + Nicotinamide adenine dinucleotide phosphate | cytosol | 1.1.1.193 | ribD [S0359] | -
Pyrimidine phosphatase | 5-Amino-6-(5'-phosphoribitylamino)uracil + H2O => 4-(1-D-Ribitylamino)-5-aminouracil + Phosphate | cytosol | 3.1.3.-, 3.1.3.104 | - | -
GTP diphosphokinase | ATP + GTP => AMP + Guanosine 3'-diphosphate 5'-triphosphate + H+ | cytosol | 2.7.6.5 | relA [S2991] | -
Guanosine 3'-diphosphate 5'-triphosphate 3'-diphosphatase | Guanosine 3'-diphosphate 5'-triphosphate + H2O => GTP + Diphosphate | cytosol | 3.1.7.2 | spoT [S4079] | -
Guanosine-5'-triphosphate,3'-diphosphate diphosphatase | Guanosine 3'-diphosphate 5'-triphosphate + H2O => H+ + Phosphate + Guanosine 3',5'-bis(diphosphate) | cytosol | 3.6.1.11, 3.6.1.40 | gppA [S3907] | -
Hydroxyethylthiazole kinase | 4-Methyl-5-(2-hydroxyethyl)-thiazole + ATP => 4-Methyl-5-(2-phosphoethyl)-thiazole + ADP + H+ | cytosol | 2.7.1.50 | thiM [S2291] | -
Hydroxymethylpyrimidine kinase (ATP) | 4-Amino-5-hydroxymethyl-2-methylpyrimidine + ATP => 4-Amino-2-methyl-5-phosphomethylpyrimidine + ADP + H+ | cytosol | 2.7.1.49 | thiD [S2290] or pdxK [S2619] | -
Isochorismate synthase | Chorismate <=> Isochorismate | cytosol | 5.4.4.2 | menF [S2478] | -
Isochorismatase | H2O + Isochorismate => 2,3-Dihydro-2,3-dihydroxybenzoate + Pyruvate | cytosol | 3.3.2.1 | entB [S0515] | -
Lipoyl(octanoyl) transferase | H+ + Octanoyl-ACP (n-C8:0ACP) => Acyl carrier protein + Octanoate (protein bound) | cytosol | - | lipB [S0673] | -
Malonyl-CoA methyltransferase | S-Adenosyl-L-methionine + Malonyl-CoA => S-Adenosyl-L-homocysteine + Malonyl-CoA methyl ester | cytosol | - | bioC [S0768] | -
3-Oxo-glutaryl-[ACP] methyl ester synthase | H+ + Malonyl-[acyl-carrier protein] + Malonyl-CoA methyl ester => CO2 + Coenzyme A + 3-Oxo-glutaryl-[acyl-carrier protein] methyl ester | cytosol | - | fabH [S1175] | -
3-Oxo-glutaryl-[ACP] methyl ester reductase | H+ + Nicotinamide adenine dinucleotide phosphate - reduced + 3-Oxo-glutaryl-[acyl-carrier protein] methyl ester => 3-Hydroxyglutaryl-[acyl-carrier protein] methyl ester + Nicotinamide adenine dinucleotide phosphate | cytosol | - | fabG [S1177] | -
3-Oxo-glutaryl-[ACP] methyl ester dehydratase | 3-Hydroxyglutaryl-[acyl-carrier protein] methyl ester => Enoylglutaryl-[acyl-carrier protein] methyl ester + H2O | cytosol | 4.2.1.59 | fabZ [S0173] | -
Enoylglutaryl-[ACP] methyl ester reductase | Enoylglutaryl-[acyl-carrier protein] methyl ester + H+ + Nicotinamide adenine dinucleotide phosphate - reduced => Glutaryl-[acyl-carrier protein] methyl ester + Nicotinamide adenine dinucleotide phosphate | cytosol | 1.3.1.10 | fabI [S1375] | -
3-Oxo-pimeloyl-[ACP] methyl ester synthase | Glutaryl-[acyl-carrier protein] methyl ester + H+ + Malonyl-[acyl-carrier protein] => Acyl carrier protein + CO2 + 3-Oxo-pimeloyl-[acyl-carrier protein] methyl ester | cytosol | - | fabB [S2534] | -
3-Oxo-pimeloyl-[ACP] methyl ester reductase | H+ + Nicotinamide adenine dinucleotide phosphate - reduced + 3-Oxo-pimeloyl-[acyl-carrier protein] methyl ester => 3-Hydroxypimeloyl-[acyl-carrier protein] methyl ester + Nicotinamide adenine dinucleotide phosphate | cytosol | - | fabG [S1177] | -
3-Oxo-pimeloyl-[ACP] methyl ester dehydratase | 3-Hydroxypimeloyl-[acyl-carrier protein] methyl ester => Enoylpimeloyl-[acyl-carrier protein] methyl ester + H2O | cytosol | 4.2.1.59 | fabZ [S0173] | -
Enoylpimeloyl-[ACP] methyl ester reductase | Enoylpimeloyl-[acyl-carrier protein] methyl ester + H+ + Nicotinamide adenine dinucleotide phosphate - reduced => Nicotinamide adenine dinucleotide phosphate + Pimeloyl-[acyl-carrier protein] methyl ester | cytosol | 1.3.1.10 | fabI [S1375] | -
Pimeloyl-[ACP] methyl ester esterase | H2O + Pimeloyl-[acyl-carrier protein] methyl ester => Methanol + Pimeloyl-[acyl-carrier protein] | cytosol | 3.1.1.85 | bioH [S4329] | -
3-methyl-2-oxobutanoate hydroxymethyltransferase | 3-Methyl-2-oxobutanoate + H2O + 5,10-Methylenetetrahydrofolate => 2-Dehydropantoate + 5,6,7,8-Tetrahydrofolate | cytosol | 2.1.2.11 | panB [S0133] | -
2-dehydropantoate 2-reductase | 2-Dehydropantoate + H+ + Nicotinamide adenine dinucleotide phosphate - reduced => Nicotinamide adenine dinucleotide phosphate + (R)-Pantoate | cytosol | 1.1.1.169 | apbA [S0370] or ilvC [S3910] | -
NAD diphosphatase | H2O + Nicotinamide adenine dinucleotide => AMP + 2 H+ + NMN | cytosol | 3.6.1.22, 3.6.1.9 | yjaD [S3667] or lig [S2612] | -
Nicotinamide-nucleotide adenylyltransferase | ATP + H+ + NMN => Nicotinamide adenine dinucleotide + Diphosphate | cytosol | 2.7.7.1, 2.7.7.18 | nadR [S4693] or ybeN [S0664] | -
Nicotinamide-nucleotide amidase | H2O + NMN => Ammonium + Nicotinate D-ribonucleotide | cytosol | 3.5.1.42 | - | -
Nicotinate-nucleotide dimethylbenzimidazole phosphoribosyltransferase | 5,6-Dimethylbenzimidazole + Nicotinate D-ribonucleotide => N1-(5-Phospho-alpha-D-ribosyl)-5,6-dimethylbenzimidazole + H+ + Nicotinate | cytosol | 2.4.2.21 | cobT [S2169] | -
Alpha-ribazole 5-phosphate phosphatase | N1-(5-Phospho-alpha-D-ribosyl)-5,6-dimethylbenzimidazole + H2O => Phosphate + N1-(alpha-D-ribosyl)-5,6-dimethylbenzimidazole | cytosol | 3.1.3.73 | phpB [S0665] | -
Adenosylcobalamin 5'-phosphate synthase | Adenosine-GDP-cobinamide + N1-(alpha-D-ribosyl)-5,6-dimethylbenzimidazole => Adenosylcobalamin + GMP + H+ | cytosol | 2.7.8.26 | cobS [S2170] | -
Adenosylcobalamin phosphate synthase | N1-(5-Phospho-alpha-D-ribosyl)-5,6-dimethylbenzimidazole + Adenosine-GDP-cobinamide => Adenosylcobalamin-phosphate + GMP + H+ | cytosol | - | cobS [S2170] | -
Adenosylcobalamin phosphate phosphatase | Adenosylcobalamin-phosphate [cytosol] + H2O [periplasm] => Adenosylcobalamin [cytosol] + Phosphate [periplasm] | several | - | phpB [S0665] | -
Nicotinic acid mononucleotide pyrophosphorylase | ATP + H2O + Nicotinate + 5-Phospho-alpha-D-ribose 1-diphosphate => ADP + Nicotinate D-ribonucleotide + Phosphate + Diphosphate | cytosol | 6.3.4.21 | pncB [S0992] | -
NMN nucleosidase | H2O + NMN => H+ + Nicotinamide + Alpha-D-Ribose 5-phosphate | cytosol | 3.2.2.14 | - | -
Nicotinamidase | H2O + Nicotinamide => Nicotinate + Ammonium | cytosol | 3.5.1.19 | ydjB [S1570] | -
NAD kinase | ATP + Nicotinamide adenine dinucleotide => ADP + H+ + Nicotinamide adenine dinucleotide phosphate | cytosol | 2.7.1.23 | yfjB [S2852] | -
NAD nucleosidase | H2O + Nicotinamide adenine dinucleotide => ADPribose + H+ + Nicotinamide | cytosol | 3.2.2.5, 3.2.2.6, 3.5.1.- | - | -
NADP phosphatase | H2O + Nicotinamide adenine dinucleotide phosphate => Nicotinamide adenine dinucleotide + Phosphate | cytosol | 3.1.3.-, 3.1.3.1, 3.1.3.2 | - | -
NAD synthase (nh3) | ATP + Deamino-NAD+ + Ammonium => AMP + H+ + Nicotinamide adenine dinucleotide + Diphosphate | cytosol | 6.3.1.5, 6.3.5.1 | nadE [S1603] | -
Quinolinate synthase | Dihydroxyacetone phosphate + Iminoaspartate => 2 H2O + Phosphate + Quinolinate | cytosol | 2.5.1.72 | nadA [S0562] | -
Nicotinate-nucleotide diphosphorylase (carboxylating) | 2 H+ + 5-Phospho-alpha-D-ribose 1-diphosphate + Quinolinate => CO2 + Nicotinate D-ribonucleotide + Diphosphate | cytosol | 2.4.2.19 | nadC [S0108] | -
Thiamine kinase | ATP + Thiamin => ADP + H+ + Thiamin monophosphate | cytosol | 2.7.1.89 | ycfN [S1190] | -
Tyrosine lyase | S-Adenosyl-L-methionine + Nicotinamide adenine dinucleotide phosphate - reduced + L-Tyrosine => P-Cresol + 5'-Deoxyadenosine + Dehydroglycine + H+ + L-Methionine + Nicotinamide adenine dinucleotide phosphate | cytosol | 4.1.99.19 | thiG [S3672] | -
Biotin sulfoxide reductase | D-biotin d-sulfoxide + H+ + Nicotinamide adenine dinucleotide - reduced => Biotin + H2O + Nicotinamide adenine dinucleotide | cytosol | - | bisC [S4184] | -
Nmn hydrolysis | H2O + NMN => Phosphate + N Ribosylnicotinamide | extracellular space | 3.1.3.-, 3.1.3.5 | ygcM [S2974] | -
FAD reductase | Flavin adenine dinucleotide oxidized + H+ + Nicotinamide adenine dinucleotide - reduced => Flavin adenine dinucleotide reduced + Nicotinamide adenine dinucleotide | cytosol | 1.5.1.36, 1.5.1.37, 1.5.1.45 | hpaC [S4643] | -
Ribosylnicotinamide kinase | ATP + N Ribosylnicotinamide => ADP + H+ + NMN | cytosol | 2.7.1.22 | nadR [S4693] | -
Biotin sulfoxide reductase | D-biotin d-sulfoxide + H+ + Nicotinamide adenine dinucleotide phosphate - reduced => Biotin + H2O + Nicotinamide adenine dinucleotide phosphate | cytosol | 1.-.-.- | bisC [S4184] | -